Oxford Tomato Core Model (cropsinsilico/ODE_FBA_Photosynthesis2021): glycogen degradation I
Organism: an organism or community that the file does not name
4 reactions.

reaction | equation | compartment | EC | gene rule | PMID
PHOSPHOGLUCMUT_RXN_p: PHOSPHOGLUCMUT-RXN:|Phosphoglucomutase| | GLC-1-P ⇌ GLC-6-P | plastid | 5.4.2.2 | - | -
PHOSPHOGLUCMUT_RXN_c: PHOSPHOGLUCMUT-RXN:|Phosphoglucomutase| | GLC-1-P ⇌ GLC-6-P | cytoplasm | 5.4.2.2 | - | -
GLUCOKIN_RXN_c: GLUCOKIN-RXN:Glucokinase | 0.65 ATP + beta-D-Glucose + 0.35 aATP → GLC-6-P + 0.85 H+ + 0.5 aADP + 0.5 ADP | cytoplasm | 2.7.1.2 | - | -
GLUCOKIN_RXN_p: GLUCOKIN-RXN:Glucokinase | 0.1 aATP + 0.9 ATP + beta-D-Glucose → 0.9 H+ + 0.8 ADP + 0.2 aADP + GLC-6-P | plastid | 2.7.1.2 | - | -